Valine, leucine and isoleucine biosynthesis in Chlamydia trachomatis L1/1322/p2
Subsystem of Path2Models BMID000000142768, a genome-scale metabolic model of Chlamydia trachomatis L1/1322/p2. It holds 7 reactions and 2 genes.
The model assigns no subsystems; reactions are grouped by the KEGG pathway of their KEGG reaction, so a group may be only a fragment of its pathway. Arrows are two-way because the pipeline did not curate directions.

1. L-Valine:pyruvate aminotransferase, EC 2.6.1.66
   3-methyl-2-oxobutanoate + L-alanine zwitterion <-> L-valine zwitterion + pyruvate  (intracellular)
   Genes: L11322_00822

2. L-Valine:NAD+ oxidoreductase(deaminating), EC 1.4.1.23, 1.4.1.9
   H(+) + NADH(2-) + NH4(+) + 3-methyl-2-oxobutanoate <-> L-valine zwitterion + H2O + NAD(+)  (intracellular)
   Genes: L11322_00822

3. L-leucine:NAD+ oxidoreductase (deaminating), EC 1.4.1.9
   H(+) + NADH(2-) + NH4(+) + 4-methyl-2-oxopentanoate <-> L-leucine zwitterion + H2O + NAD(+)  (intracellular)
   Genes: L11322_00822 or MetaCyc_GJU4_822_MONOMER

4. L-Leucine:2-oxoglutarate aminotransferase, EC 2.6.1.42, 2.6.1.6, 2.6.1.67
   4-methyl-2-oxopentanoate + L-glutamate <-> L-leucine zwitterion + 2-oxoglutarate  (intracellular)
   Genes: L11322_00822

5. L-Valine:2-oxoglutarate aminotransferase, EC 2.6.1.42, 2.6.1.6
   3-methyl-2-oxobutanoate + L-glutamate <-> L-valine zwitterion + 2-oxoglutarate  (intracellular)
   Genes: L11322_00822

6. L-Isoleucine:2-oxoglutarate aminotransferase, EC 2.6.1.42, 2.6.1.67
   2-oxoglutarate + L-isoleucine zwitterion <-> (S)-3-methyl-2-oxovalerate + L-glutamate  (intracellular)
   Genes: L11322_00822

7. L-Isoleucine:NAD+ oxidoreductase(deaminating), EC 1.4.1.9
   H2O + L-isoleucine zwitterion + NAD(+) <-> H(+) + NADH(2-) + NH4(+) + (S)-3-methyl-2-oxovalerate  (intracellular)
   Genes: L11322_00822